Pseudomonas_aeruginosa_W70332_SEED_model (liaochen1988/Source_code_for_Pseudomonas_Metabolomics_Paper): Biotin metabolism
Organism: Pseudomonas aeruginosa
4 reactions and 5 genes.
The model file names no subsystems; reactions are grouped by the subsystem or pathway that their identifiers have in BiGG, VMH, KEGG or MetaCyc, so a group may be only a fragment of its pathway.

1. Biotinyl-5'-AMP:apo-[carboxylase] ligase (AMP-forming) (rxn06864_c0), EC 6.3.4.10, 6.3.4.11, 6.3.4.15
   Biotinyl-5-AMP + Apo-[carboxylase] <-> AMP + H+ + Holo-[carboxylase]  (cytosol_0)
   Genes: fig|287.6630.peg.536 or fig|287.6630.peg.3286

2. Biotin:CoA ligase (AMP-forming) (rxn00792_c0), EC 6.2.1.11, 6.3.4.10, 6.3.4.11
   PPi + Biotinyl-5-AMP -> ATP + BIOT  (cytosol_0)
   Genes: fig|287.6630.peg.536 or fig|287.6630.peg.3286

3. 6 Carboxyhexanoyl CoA L alanine C carboxyhexanoyltransferase decarboxylating (rxn02297_c0), EC 2.3.1.47
   L-Alanine + H+ + Pimeloyl-CoA -> CoA + CO2 + 8-Amino-7-oxononanoate  (cytosol_0)
   Genes: fig|287.6630.peg.553 or fig|287.6630.peg.543

4. S-Adenosyl-L-methionine:8-amino-7-oxononanoate aminotransferase (rxn02312_c0), EC 2.6.1.62
   S-Adenosyl-L-methionine + 8-Amino-7-oxononanoate <-> 7-8-Diaminononanoate + S-Adenosyl-4-methylthio-2-oxobutanoate  (cytosol_0)
   Genes: fig|287.6630.peg.456